Alternate Carbon, Levulinate Metabolism in an organism or community that the file does not name
Subsystem of SRR9275484.asm1 (Gibbons-Lab/2021_microbiome_course_data), a genome-scale metabolic model of an organism or community that the file does not name. It holds 7 reactions and 2 genes.
The model file names no subsystems; reactions are grouped by the subsystem or pathway that their identifiers have in BiGG, VMH, KEGG or MetaCyc, so a group may be only a fragment of its pathway.

1. Levulinate CoA ligase (LEVUACOAL)
   4 Oxopentanoate + ATP + CoA → 4 Oxopentanoyl CoA + AMP + Diphosphate  (cytosol)
   Genes: k141_107_71

2. 4 Oxopentanoyl CoA 4 dehydrogenase (NAD) (4OXPTCOADHx)
   4 Oxopentanoyl CoA + H+ + NADH → 4 Hydroxypentanoyl CoA + NAD+  (cytosol)
   Genes: k141_22_79

3. 4 Hydroxypentanoyl CoA kinase (4HPTNCOAK)
   4 Hydroxypentanoyl CoA + ATP → 4 Phosphooxypentanoyl CoA + ADP + H+  (cytosol)

4. 4 (Phosphooxy pentanoyl CoA mutase (4POPCOAM)
   4 Phosphooxypentanoyl CoA → 3 Pentenoyl CoA + Phosphate  (cytosol)

5. 4 (Phosphooxy pentanoyl CoA mutase (4POPCOAM2)
   3 Pentenoyl CoA ⇌ 2 Pentenoyl CoA  (cytosol)

6. 4 (Phosphooxy pentanoyl CoA mutase (4POPCOAM3)
   2 Pentenoyl CoA + H2O → 3-Hydroxypentoyl-CoA  (cytosol)

7. 4 Oxopentanoyl CoA 4 dehydrogenase (NADP) (4OXPTCOADHy)
   4 Oxopentanoyl CoA + H+ + NADPH → 4 Hydroxypentanoyl CoA + NADP+  (cytosol)
   Genes: k141_22_79